Valine, leucine, and isoleucine metabolism in Agrobacterium fabrum str. C58
Subsystem of No description (dengxiao01/model_contorl), a genome-scale metabolic model of Agrobacterium fabrum str. C58. It holds 3 reactions and 3 genes.
The model file names no subsystems; reactions are grouped by the subsystem or pathway that their identifiers have in BiGG, VMH, KEGG or MetaCyc, so a group may be only a fragment of its pathway.

1. mnxr145320, EC 1.1.1.86
   (2R,3R)-2,3-dihydroxy-3-methylpentanoate + NADP(+) <-> H(+) + (S)-2-ethyl-2-hydroxy-3-oxobutanoate + NADPH  (generic compartment 1)
   Genes: ilvC;Atu2019;AGR_C_3660

2. mnxr188277, EC 2.3.3.13, 4.1.3.12
   acetyl-CoA + 3-methyl-2-oxobutanoate + H2O <-> H(+) + CoA + (2S)-2-isopropylmalate  (generic compartment 1)
   Genes: leuA;Atu2264;AGR_C_4114

3. mnxr97358, EC 4.2.1.9
   3-methyl-2-oxobutanoate + H2O <-> (2R)-2,3-dihydroxy-3-methylbutanoate  (generic compartment 1)
   Genes: ilvD;Atu1918;AGR_C_3510

Genes: ilvC;Atu2019;AGR_C_3660, leuA;Atu2264;AGR_C_4114, ilvD;Atu1918;AGR_C_3510